2702.463 (emmamglass/bacterialvaginosis_interactions): Taurine and hypotaurine metabolism
Organism: Gardnerella vaginalis
3 reactions and 2 genes.
The model file names no subsystems; reactions are grouped by the subsystem or pathway that their identifiers have in BiGG, VMH, KEGG or MetaCyc, so a group may be only a fragment of its pathway.
Gene identifiers with a prefix, such as gvh:HMPREF9231_0976, appear to be sequence matches in KEGG and can belong to other species.

1. Acetate Kinase (Ec:2.7.2.1) (rxn34299_c), EC 2.7.2.15
   ATP + Acetate <-> Acetylphosphate + ADP  (cytosol)
   Genes: gvh:HMPREF9231_0976

2. Acetyl-Coa:Phosphate Acetyltransferase (rxn34298_c), EC 2.3.1.8
   Phosphate + Acetyl-CoA <-> CoA + Acetylphosphate  (cytosol)
   Genes: gvh:HMPREF9231_0975

3. Cysteamine:oxygen oxidoreductase (rxn01785_c), EC 1.13.11.19
   Cysteamine + O2 <-> H+ + Hypotaurine  (cytosol)

Genes: gvh:HMPREF9231_0976, gvh:HMPREF9231_0975